Iron uptake and metabolism in an organism or community that the file does not name
Subsystem of 867 (emmaatlls/git_repository_emma), a genome-scale metabolic model of an organism or community that the file does not name. It holds 11 reactions and 6 genes.
The model file names no subsystems; reactions are grouped by the subsystem or pathway that their identifiers have in BiGG, VMH, KEGG or MetaCyc, so a group may be only a fragment of its pathway.

1. Carboxymycobactin transport via ton system  extracellular (CMCBTFtonex)
   Iron(III) chelated carboxymycobactin T (R=8 carbon, final carbon is carboxyl group) [extracellular space] + H+ [periplasm] → Iron(III) chelated carboxymycobactin T (R=8 carbon, final carbon is carboxyl group) [periplasm] + H+ [cytosol]
   Genes: NKCLLO_02510

2. Carboxymycobactin transport via ABC system  periplasm (CMCBTFabcpp)
   ATP [cytosol] + Iron(III) chelated carboxymycobactin T (R=8 carbon, final carbon is carboxyl group) [periplasm] + H2O [cytosol] → ADP [cytosol] + Iron(III) chelated carboxymycobactin T (R=8 carbon, final carbon is carboxyl group) [cytosol] + H+ [cytosol] + Phosphate [cytosol]
   Genes: NKCLLO_02070

3. Carboxymycobactin reductase  fadh (CMCBTFR1)
   FADH2 + 2 Iron(III) chelated carboxymycobactin T (R=8 carbon, final carbon is carboxyl group) → 2 Carboxymycobactin T (R=8 carbon, final carbon is carboxyl group) + FAD + 2 Fe2+ + 4 H+  (cytosol)

4. Carboxymycobactin secretion  to periplasm (CMCBTFtpp)
   Carboxymycobactin T (R=8 carbon, final carbon is carboxyl group) [cytosol] + H+ [periplasm] → Carboxymycobactin T (R=8 carbon, final carbon is carboxyl group) [periplasm] + H+ [cytosol]

5. Carboxymycobactin secretion  to extracellular (CMCBTFtex)
   Carboxymycobactin T (R=8 carbon, final carbon is carboxyl group) [periplasm] + H+ [periplasm] → Carboxymycobactin T (R=8 carbon, final carbon is carboxyl group) [extracellular space] + H+ [cytosol]

6. Iron transport from ferric dicitrate via ABC system  periplasm (FE3DCIT2abcpp)
   ATP [cytosol] + Fe(III)dicitrate [periplasm] + H2O [cytosol] → ADP [cytosol] + Fe(III)dicitrate [cytosol] + H+ [cytosol] + Phosphate [cytosol]
   Genes: NKCLLO_02070

7. Ferric dicitrate chelation (FE3DCITCH)
   2 Citrate + Iron (Fe3+) ⇌ Fe(III)dicitrate  (cytosol)
   Genes: none (spontaneous)

8. Ferrypioverdine  Pputida specific  Ton dependent transport (FE3PYOVD2tonex)
   Ferrypyoverdine P putida KT2440 specific [extracellular space] + H+ [periplasm] → Ferrypyoverdine P putida KT2440 specific [periplasm] + H+ [cytosol]
   Genes: NKCLLO_02510 or (NKCLLO_00980 and NKCLLO_02510)

9. Ferrypyoverdine  dissociation reduction  Pputida specific (FE3PYOVDDR2)
   2 Ferrypyoverdine P putida KT2440 specific + Reduced pyrroloquinoline-quinone ⇌ 2 Fe2+ + 2 H+ + Pyrroloquinoline-quinone + 2 Pyoverdine P putida specific  (periplasm)

10. Pyoverdine export system (PYOVD2tex)
   ATP [cytosol] + H2O [cytosol] + Pyoverdine P putida specific [periplasm] → ADP [cytosol] + H+ [cytosol] + Phosphate [cytosol] + Pyoverdine P putida specific [extracellular space]
   Genes: NKCLLO_01841 and NKCLLO_03608 and NKCLLO_04458

11. Ferripyoverdine complex formation  P putida KT2440 specific (FE3PYOVDL2)
   Iron (Fe3+) + Pyoverdine P putida specific ⇌ Ferrypyoverdine P putida KT2440 specific  (extracellular space)
   Genes: none (spontaneous)

Genes: NKCLLO_02070, NKCLLO_02510, NKCLLO_00980, NKCLLO_01841, NKCLLO_03608, NKCLLO_04458